Path2Models BMID000000141486: Ubiquinone and other terpenoid-quinone biosynthesis
Organism: Methanothermobacter marburgensis (strain DSM 2133 / 14651 / NBRC 100331 / OCM 82 / Marburg)
9 reactions and 6 genes.
The model assigns no subsystems; reactions are grouped by the KEGG pathway of their KEGG reaction, so a group may be only a fragment of its pathway. Arrows are two-way because the pipeline did not curate directions.

- H2O + NADP(+) + 2-Polyprenyl-6-hydroxyphenol ⇌ H(+) + dioxygen + 2-Polyprenylphenol + NADPH in the intracellular. 2-polyprenylphenol,NADPH:oxygen oxidoreductase (6-hydroxylating), encoded by MTBMA_RS01125.
- H(+) + 4-Hydroxy-3-polyprenylbenzoate ⇌ CO(2) + 2-Polyprenylphenol in the intracellular. 4-hydroxy-3-polyprenylbenzoate carboxy-lyase (EC 4.1.1.-), encoded by MTBMA_RS02935.
- H(+) + 4-hydroxy-3-octaprenylbenzoate ⇌ CO(2) + 2-octaprenylphenol in the intracellular. 3-octaprenyl-4-hydroxybenzoate carboxy-lyase (EC 4.1.1.-), encoded by MTBMA_RS02935.
- 3-(all-trans-octaprenyl)benzene-1,2-diol + H2O + NADP(+) ⇌ H(+) + 2-octaprenylphenol + dioxygen + NADPH in the intracellular. R04987 (EC 1.14.13.-), encoded by MTBMA_RS01125.
- 1,4-dihydroxy-2-naphthoate + all-trans-Octaprenyl diphosphate ⇌ diphosphate(3-) + CO(2) + 2-Demethylmenaquinone in the intracellular. all-trans-polyprenyl diphosphate:1,4-dihydroxy-2-naphthoate polyprenyltransferase (EC 2.5.1.74), encoded by MTBMA_RS01855.
- 1,4-dihydroxy-2-naphthoate + Phytyl diphosphate ⇌ diphosphate(3-) + CO(2) + demethylphylloquinone in the intracellular. R06858 (EC 2.5.1.-), encoded by MTBMA_RS01855.
- H(+) + diphosphate(3-) + 4-Hydroxy-3-polyprenylbenzoate ⇌ 4-hydroxybenzoate + all-trans-Polyprenyl diphosphate in the intracellular. Polyisopentenylpyrolinate:4-hydroxybenzoate nonaprenyltransferase (EC 2.5.1.-, 2.5.1.39), encoded by MTBMA_RS07230.
- 4-hydroxybenzoate + all-trans-Octaprenyl diphosphate ⇌ diphosphate(3-) + 4-hydroxy-3-octaprenylbenzoate in the intracellular. all-trans-octaprenyl-diphosphate:4-hydroxybenzoate 3-octaprenyltransferase (EC 2.5.1.-, 2.5.1.39), encoded by MTBMA_RS07230.
- 2-oxoglutarate + L-tyrosine zwitterion ⇌ 3-(4-hydroxyphenyl)pyruvate + L-glutamate in the intracellular. L-tyrosine:2-oxoglutarate aminotransferase (EC 2.6.1.1, 2.6.1.5, 2.6.1.57, 2.6.1.9), encoded by MTBMA_RS02285 or hisC.

Genes: MTBMA_RS01125, MTBMA_RS02935, MTBMA_RS07230, MTBMA_RS01855, MTBMA_RS02285, hisC